One subsystem of Path2Models BMID000000141524, a genome-scale metabolic model of Thiomonas intermedia (strain K12): 10 reactions and 22 genes.
The model assigns no subsystems; reactions are grouped by the KEGG pathway of their KEGG reaction, so a group may be only a fragment of its pathway. Arrows are two-way because the pipeline did not curate directions.

1. (S)-3-Hydroxybutanoyl-CoA:NAD+ oxidoreductase, EC 1.1.1.157, 1.1.1.211, 1.1.1.35
   H(+) + NADH(2-) + acetoacetyl-CoA(4-) <=> (S)-3-hydroxybutanoyl-CoA(4-) + NAD(+)  (intracellular)
   Genes: Tint_1595 or Tint_2601 or Tint_3007

2. (S)-3-Hydroxybutanoyl-CoA hydro-lyase, EC 4.2.1.-, 4.2.1.116, 4.2.1.17, 4.2.1.55
   H2O + crotonoyl-CoA(4-) <=> (S)-3-hydroxybutanoyl-CoA(4-)  (intracellular)
   Genes: Tint_0302 or MetaCyc_GH6C_303_MONOMER or MetaCyc_GH6C_696_MONOMER or MetaCyc_GH6C_1322_MONOMER or MetaCyc_GH6C_2638_MONOMER or MetaCyc_GH6C_2763_MONOMER or MetaCyc_GH6C_3055_MONOMER or MetaCyc_GH6C_3057_MONOMER

3. Butanoyl-CoA:(acceptor) 2,3-oxidoreductase, EC 1.3.1.44, 1.3.8.1, 1.3.99.2
   H(+) + NADH(2-) + crotonoyl-CoA(4-) <=> butanoyl-CoA + NAD(+)  (intracellular)
   Genes: Tint_1593 or Tint_1589

4. Acetyl-CoA:acetyl-CoA C-acetyltransferase, EC 2.3.1.16, 2.3.1.9
   CoA + acetoacetyl-CoA(4-) <=> 2 acetyl-CoA(4-)  (intracellular)
   Genes: Tint_1316 or Tint_1594 or Tint_2730

5. L-2-aminoadipate:2-oxoglutarate aminotransferase, EC 2.6.1.39
   2-oxoglutarate + L-2-aminoadipate <=> 2-oxoadipate(2-) + L-glutamate  (intracellular)
   Genes: Tint_2790

6. 2-Oxoadipate:lipoamde 2-oxidoreductase(decarboxylating and acceptor-succinylating), EC 1.2.4.2
   2 H(+) + 2-oxoadipate(2-) + Enzyme N6-(lipoyl)lysine <=> CO(2) + [Dihydrolipoyllysine-residue succinyltransferase] S-glutaryldihydrolipoyllysine  (intracellular)
   Genes: Tint_1344

7. Glutaryl-CoA:dihydrolipoamide S-succinyltransferase, EC 2.3.1.61
   dihydrolipoylprotein + glutaryl-CoA(5-) <=> CoA + [Dihydrolipoyllysine-residue succinyltransferase] S-glutaryldihydrolipoyllysine  (intracellular)
   Genes: Tint_1345

8. Glutaryl-CoA:(acceptor) 2,3-oxidoreductase (decarboxylating), EC 1.3.8.6, 1.3.99.7
   CO(2) + crotonoyl-CoA(4-) + a reduced electron-transfer flavoprotein <=> Electron-transferring flavoprotein + glutaryl-CoA(5-)  (intracellular)
   Genes: Tint_0248

9. L-lysine carboxy-lyase (cadaverine-forming), EC 4.1.1.18
   H(+) + L-lysinium(1+) <=> CO(2) + cadaverine  (intracellular)
   Genes: MetaCyc_GH6C_1501_MONOMER

10. D-Lysine:2-oxocarboxylate aminotransferase, EC 2.6.1.21
   a 2-oxocarboxylate + D-lysinium(1+) <=> a D-amino acid + 6-amino-2-oxohexanoic acid zwitterion  (intracellular)
   Genes: Tint_2884

Genes: Tint_1595, Tint_2601, Tint_3007, Tint_0302, MetaCyc_GH6C_303_MONOMER, MetaCyc_GH6C_696_MONOMER, MetaCyc_GH6C_1322_MONOMER, MetaCyc_GH6C_2638_MONOMER, MetaCyc_GH6C_2763_MONOMER, MetaCyc_GH6C_3055_MONOMER, MetaCyc_GH6C_3057_MONOMER, Tint_1316, Tint_1594, Tint_2730, Tint_2790, Tint_2884, Tint_1344, Tint_0248, Tint_1345, Tint_1593, Tint_1589, MetaCyc_GH6C_1501_MONOMER

Subsystem: Lysine degradation